16bestgem Phytophthora infestans: NAD salvage pathway II (PNC IV cycle)
Organism: Phytophthora infestans
3 reactions and 3 genes.

1. ATP:nicotinamide-nucleotide adenylyltransferase (NICONUCADENYLYLTRAN-RXN)
   β-nicotinate D-ribonucleotide + ATP + H+ => nicotinate adenine dinucleotide + diphosphate  (cytosol)
   Genes: (PITG_06147T0) or (PITG_03916T0)

2. Deamido-NAD+:L-glutamine amido-ligase (AMP-forming) (NAD-SYNTH-GLN-RXN)
   ATP + nicotinate adenine dinucleotide + L-glutamine + H2O => H+ + L-glutamate + AMP + diphosphate + NAD+  (cytosol)
   Genes: PITG_05520T0

3. NAD+ synthase (NAD-SYNTH-NH3-RXN)
   ammonium + ATP + nicotinate adenine dinucleotide => H+ + AMP + diphosphate + NAD+  (cytosol)
   Genes: PITG_05520T0

Genes: PITG_05520T0, PITG_06147T0, PITG_03916T0